Glutathione metabolism in Corallococcus coralloides (strain ATCC 25202 / DSM 2259 / NBRC 100086 / M2)
Subsystem of Path2Models BMID000000141142, a genome-scale metabolic model of Corallococcus coralloides (strain ATCC 25202 / DSM 2259 / NBRC 100086 / M2). It holds 16 reactions and 33 genes.
The model assigns no subsystems; reactions are grouped by the KEGG pathway of their KEGG reaction, so a group may be only a fragment of its pathway. Arrows are two-way because the pipeline did not curate directions.

1. 6-phospho-D-gluconate:NADP+ 2-oxidoreductase (decarboxylating) (MNXR2793_i), EC 1.1.1.-, 1.1.1.44
   CO(2) + D-ribulose 5-phosphate(2-) + NADPH <-> 6-phosphonatooxy-D-gluconate + NADP(+)  (intracellular)
   Genes: COCOR_00906

2. D-glucose-6-phosphate:NADP+ 1-oxidoreductase (MNXR2456_i), EC 1.1.1.49
   H(+) + 6-O-phosphono-D-glucono-1,5-lactone + NADPH <-> NADP(+) + beta-D-glucose 6-phosphate(2-)  (intracellular)
   Genes: COCOR_00908

3. Isocitrate:NADP+ oxidoreductase (decarboxylating) (MNXR31729_i), EC 1.1.1.42
   CO(2) + 2-oxoglutarate + NADPH <-> NADP(+) + isocitrate(3-)  (intracellular)
   Genes: COCOR_04503 or COCOR_06955

4. glutathione:NADP+ oxidoreductase (MNXR2826_i), EC 1.6.4.2, 1.8.1.7
   H(+) + glutathione disulfide(2-) + NADPH <-> NADP(+) + 2 glutathione  (intracellular)
   Genes: COCOR_00150

5. glutathione:hydrogen-peroxide oxidoreductase (MNXR2828_i), EC 1.11.1.9
   hydrogen peroxide + 2 glutathione <-> glutathione disulfide(2-) + 2 H2O  (intracellular)
   Genes: COCOR_03587 or COCOR_05683

6. gamma-L-glutamyl-L-cysteine:glycine ligase (ADP-forming) (MNXR2832_i), EC 6.3.2.3
   H(+) + glutathione + ADP + phosphate <-> glycine + ATP + L-gamma-glutamyl-L-cysteinate(1-)  (intracellular)
   Genes: COCOR_00025

7. L-glutamate:L-cysteine gamma-ligase (ADP-forming) (MNXR32879_i), EC 6.3.2.2
   H(+) + L-gamma-glutamyl-L-cysteinate(1-) + ADP + phosphate <-> ATP + L-cysteine zwitterion + L-glutamate  (intracellular)
   Genes: COCOR_06316

8. L-cysteinylglycine dipeptidase (MNXR718_i), EC 3.4.11.1, 3.4.11.2, 3.4.11.23, 3.4.13.-, 3.4.13.18, 3.4.13.3
   H2O + L-cysteinylglycine <-> glycine + L-cysteine zwitterion  (intracellular)
   Genes: COCOR_00554 or COCOR_01785 or COCOR_02490

9. R04951 (MNXR15854_i), EC 3.4.11.1, 3.4.11.2, 3.4.11.23, 3.4.13.-
   H2O + R-S-Cysteinylglycine <-> S-alkyl-L-cysteine + glycine  (intracellular)
   Genes: COCOR_00554 or COCOR_01785 or COCOR_02490

10. (5-Glutamyl)-peptide:amino-acid 5-glutamyltransferase (MNXR48635_i), EC 2.3.2.2
   H2O + R-S-Glutathione <-> H(+) + R-S-Cysteinylglycine + L-glutamate  (intracellular)
   Genes: COCOR_01270

11. glutathione gamma-glutamylaminopeptidase (MNXR31648_i), EC 2.3.2.2, 3.4.11.4, 3.4.19.13
   H2O + glutathione <-> L-cysteinylglycine + L-glutamate  (intracellular)
   Genes: COCOR_01270

12. glutathione:L-amino-acid 5-glutamyltransferase (MNXR54737_i), EC 2.3.2.2
   H(+) + an L-amino acid + glutathione <-> 5-L-glutamyl amino acid + L-cysteinylglycine  (intracellular)
   Genes: COCOR_01270

13. RX:glutathione R-transferase (MNXR51629_i), EC 2.5.1.18
   hexyl group + R-S-Glutathione <-> glutathione + RX  (intracellular)
   Genes: COCOR_00401 or COCOR_00753 or COCOR_00763 or COCOR_01329 or COCOR_01608 or COCOR_01814 or COCOR_02396 or COCOR_02880 or COCOR_03185 or COCOR_03390 or COCOR_03869 or COCOR_04594 or COCOR_04807 or COCOR_06419 or COCOR_06438 or COCOR_06493 or COCOR_07896 or COCOR_08082

14. S-adenosylmethioninamine:spermidine 3-aminopropyltransferase (MNXR4895_i), EC 2.5.1.16, 2.5.1.22
   H(+) + 5'-S-methyl-5'-thioadenosine + spermine(4+) <-> spermidine(3+) + S-adenosylmethioninaminium  (intracellular)
   Genes: COCOR_01134 or COCOR_05804

15. S-adenosylmethioninamine:putrescine 3-aminopropyltransferase (MNXR4892_i), EC 2.5.1.16
   H(+) + spermidine(3+) + 5'-S-methyl-5'-thioadenosine <-> putrescine + S-adenosylmethioninaminium  (intracellular)
   Genes: COCOR_01134 or COCOR_05804

16. S-adenosylmethioninamine:cadaverine 3-aminopropyltransferase (MNXR60752_i), EC 2.5.1.16
   H(+) + 5'-S-methyl-5'-thioadenosine + aminopropylcadaverine <-> S-adenosylmethioninaminium + cadaverine  (intracellular)
   Genes: COCOR_01134 or COCOR_05804